One subsystem of AGORA2 Pseudomonas putida S16, a genome-scale metabolic model of Pseudomonas putida S16, version 2.01: 18 reactions and 4 genes.
Reactions are grouped by the subsystem they have in other AGORA2 strains.

reaction | equation | compartment | EC | gene rule | PMID
Hydrolysis of L-alanyl-L-aspartate | L-alanyl-L-aspartate + H2O <=> L-alanine + L-aspartate | cytoplasm | 3.4.11.23 | PPS_RS06050 or PPS_RS06955 or PPS_RS05155 or PPS_RS08310 | -
Hydrolysis of L-alanyl-L-glutamine | L-alanyl-L-glutamine + H2O <=> L-alanine + L-glutamine | cytoplasm | 3.4.11.23 | PPS_RS06955 or PPS_RS06050 or PPS_RS05155 or PPS_RS08310 | -
Hydrolysis of L-alanyl-L-glutamate | L-alanyl-L-glutamate + H2O <=> L-alanine + L-glutamate | cytoplasm | 3.4.11.23 | PPS_RS06050 or PPS_RS06955 or PPS_RS05155 or PPS_RS08310 | -
Hydrolysis of L-alanylglycine | L-alanylglycine + H2O <=> L-alanine + Glycine | cytoplasm | 3.4.11.23 | PPS_RS06955 or PPS_RS06050 or PPS_RS05155 or PPS_RS08310 | -
Hydrolysis of L-alanyl-L-histidine | L-alanyl-L-histidine + H2O <=> L-alanine + L-histidine | cytoplasm | 3.4.11.23 | PPS_RS06955 or PPS_RS06050 or PPS_RS05155 or PPS_RS08310 | -
Hydrolysis of L-alanyl-L-leucine | L-alanyl-L-leucine + H2O <=> L-alanine + L-leucine | cytoplasm | 3.4.11.23 | PPS_RS06050 or PPS_RS06955 or PPS_RS05155 or PPS_RS08310 | -
Hydrolysis of L-alanyl-L-threonine | L-alanyl-L-threonine + H2O <=> L-alanine + L-threonine | cytoplasm | 3.4.11.23 | PPS_RS06050 or PPS_RS06955 or PPS_RS05155 or PPS_RS08310 | -
Hydrolysis of L-methionyl-L-alanine | H2O + L-methionyl-L-alanine <=> L-alanine + L-methionine | cytoplasm | 3.4.11.23 | PPS_RS06050 or PPS_RS06955 or PPS_RS05155 or PPS_RS08310 | -
Hydrolysis of Glycyl-L-methionine | Glycyl-L-methionine + H2O <=> Glycine + L-methionine | cytoplasm | 3.4.11.23 | PPS_RS06955 or PPS_RS06050 or PPS_RS05155 or PPS_RS08310 | -
Hydrolysis of Glycyl-L-asparagine | Glycyl-L-asparagine + H2O <=> L-asparagine + Glycine | cytoplasm | 3.4.11.23 | PPS_RS06955 or PPS_RS06050 or PPS_RS05155 or PPS_RS08310 | -
Hydrolysis of Glycyl-L-aspartate | Glycyl-L-aspartate + H2O <=> L-aspartate + Glycine | cytoplasm | 3.4.11.23 | PPS_RS06050 or PPS_RS06955 or PPS_RS05155 or PPS_RS08310 | -
Hydrolysis of Glycyl-L-glutamine | Glycyl-L-glutamine + H2O <=> L-glutamine + Glycine | cytoplasm | 3.4.11.23 | PPS_RS06050 or PPS_RS06955 or PPS_RS05155 or PPS_RS08310 | -
Hydrolysis of Glycyl-L-glutamate | Glycyl-L-glutamate + H2O <=> L-glutamate + Glycine | cytoplasm | 3.4.11.23 | PPS_RS06955 or PPS_RS06050 or PPS_RS05155 or PPS_RS08310 | -
Hydrolysis of Glycylleucine | Glycylleucine + H2O <=> Glycine + L-leucine | cytoplasm | 3.4.11.2 | PPS_RS06955 or PPS_RS06050 or PPS_RS05155 or PPS_RS08310 | -
Hydrolysis of Glycylphenylalanine | Glycylphenylalanine + H2O <=> Glycine + L-phenylalanine | cytoplasm | 3.4.11.2 | PPS_RS06955 or PPS_RS06050 or PPS_RS05155 or PPS_RS08310 | -
Hydrolysis of Prolylglycine | Glycylproline + H2O <=> Glycine + L-proline | cytoplasm | 3.4.13.18 | PPS_RS06955 or PPS_RS06050 or PPS_RS05155 or PPS_RS08310 | -
Hydrolysis of Glycyl-L-tyrosine | Glycyl-L-tyrosine + H2O <=> Glycine + L-tyrosine | cytoplasm | 3.4.11.23 | PPS_RS06050 or PPS_RS06955 or PPS_RS05155 or PPS_RS08310 | -
Gly-Cys aminopeptidase | Gly-Cys + H2O => L-cysteine + Glycine | cytoplasm | - | PPS_RS06050 or PPS_RS06955 or PPS_RS05155 or PPS_RS08310 | -

Genes: PPS_RS06050, PPS_RS06955, PPS_RS05155, PPS_RS08310

Subsystem: Peptide metabolism